Murein Recycling in an organism or community that the file does not name
Subsystem of C1R06 (sirno/niche_expansion_data), a genome-scale metabolic model of an organism or community that the file does not name. It holds 31 reactions and 21 genes.
The model file names no subsystems; reactions are grouped by the subsystem or pathway that their identifiers have in BiGG, VMH, KEGG or MetaCyc, so a group may be only a fragment of its pathway.

1. Murein D,D-endopeptidase (murein3px4p) (periplasm)
   H2O + Two disacharide linked murein units, tripeptide crosslinked tetrapeptide (A2pm->D-ala) (middle of chain) => Two linked disacharide tetrapeptide and tripeptide murein units (uncrosslinked, middle of chain)  (periplasm)
   Genes: SEED_fig_6666666_304724_peg_3438

2. Murein lytic transglycosylase (murein4p3p) (periplasm)
   Two linked disacharide tetrapeptide and tripeptide murein units (uncrosslinked, middle of chain) => N-Acetyl-D-glucosamine(anhydrous)N-Acetylmuramyl-tripeptide + N-Acetyl-D-glucosamine(anhydrous)N-Acetylmuramyl-tetrapeptide  (periplasm)
   Genes: SEED_fig_6666666_304724_peg_1640 or SEED_fig_6666666_304724_peg_1857 or SEED_fig_6666666_304724_peg_3757 or SEED_fig_6666666_304724_peg_550 or SEED_fig_6666666_304724_peg_916

3. N-Acetyl-D-glucosamine(anhydrous)N-Acetylmuramyl-tripeptide amidase (periplasm)
   N-Acetyl-D-glucosamine(anhydrous)N-Acetylmuramyl-tripeptide + H2O => L-alanine-D-glutamate-meso-2,6-diaminoheptanedioate + N-Acetyl-D-glucosamine(anhydrous)N-Acetylmuramic acid  (periplasm)
   Genes: SEED_fig_6666666_304724_peg_113

4. Tripeptide (LalaDgluMdap) transport via ABC system (periplasm)
   ATP [cytosol] + H2O [cytosol] + L-alanine-D-glutamate-meso-2,6-diaminoheptanedioate [periplasm] => L-alanine-D-glutamate-meso-2,6-diaminoheptanedioate [cytosol] + ADP [cytosol] + H+ [cytosol] + Phosphate [cytosol]
   Genes: SEED_fig_6666666_304724_peg_3793 or (SEED_fig_6666666_304724_peg_3793 and SEED_fig_6666666_304724_peg_3794)

5. L-alanyl-gamma-D-glutamyl-meso-diaminopimelate hydrolase
   L-alanine-D-glutamate-meso-2,6-diaminoheptanedioate + H2O => Meso-2,6-Diaminoheptanedioate + L-alanine-D-glutamate  (cytosol)
   Genes: SEED_fig_6666666_304724_peg_549

6. L-alanyl-gamma-glutamate epimerase, EC 5.1.1.20
   L-alanine-D-glutamate <=> L-alanine-L-glutamate  (cytosol)

7. L-alanyl-gamma-L-glutamate peptidase, EC 3.4.13.18
   L-alanine-L-glutamate + H2O => L-Alanine + L-Glutamate  (cytosol)

8. UDP-N-acetylmuramate:L-alanyl-gamma-D-glutamyl-meso-diaminopimelate ligase
   L-alanine-D-glutamate-meso-2,6-diaminoheptanedioate + ATP + UDP-N-acetylmuramate => ADP + H+ + Phosphate + UDP-N-acetylmuramoyl-L-alanyl-D-gamma-glutamyl-meso-2,6-diaminopimelate  (cytosol)
   Genes: SEED_fig_6666666_304724_peg_2951

9. GlcNAc-anhMurNAc transport in via proton symport (periplasm)
   N-Acetyl-D-glucosamine(anhydrous)N-Acetylmuramic acid [periplasm] + H+ [periplasm] => N-Acetyl-D-glucosamine(anhydrous)N-Acetylmuramic acid [cytosol] + H+ [cytosol]
   Genes: SEED_fig_6666666_304724_peg_2514

10. N-Acetyl-D-glucosamine(anhydrous)N-Acetylmuramyl beta -1,4-N-acetylglucosaminidase
   N-Acetyl-D-glucosamine(anhydrous)N-Acetylmuramic acid + H2O => N-Acetyl-D-glucosamine + 1,6-anhydrous-N-Acetylmuramate  (cytosol)
   Genes: SEED_fig_6666666_304724_peg_928

11. N-acetylglucosamine kinase, EC 2.7.1.59
   N-Acetyl-D-glucosamine + ATP => N-Acetyl-D-glucosamine 6-phosphate + ADP + H+  (cytosol)

12. 1,6-anhydrous-N-Acetylmuramate kinase
   1,6-anhydrous-N-Acetylmuramate + ATP + H2O => N-acetylmuramate 6-phosphate + ADP + H+  (cytosol)
   Genes: SEED_fig_6666666_304724_peg_2800

13. GlcNAc-anhMurNAc tripeptide transport in via proton symport (periplasm)
   N-Acetyl-D-glucosamine(anhydrous)N-Acetylmuramyl-tripeptide [periplasm] + H+ [periplasm] => N-Acetyl-D-glucosamine(anhydrous)N-Acetylmuramyl-tripeptide [cytosol] + H+ [cytosol]
   Genes: SEED_fig_6666666_304724_peg_2514

14. N-Acetyl-D-glucosamine(anhydrous)N-Acetylmuramyl-tripeptide amidase
   N-Acetyl-D-glucosamine(anhydrous)N-Acetylmuramyl-tripeptide + H2O => L-alanine-D-glutamate-meso-2,6-diaminoheptanedioate + N-Acetyl-D-glucosamine(anhydrous)N-Acetylmuramic acid  (cytosol)
   Genes: SEED_fig_6666666_304724_peg_1920

15. N-Acetyl-D-glucosamine(anhydrous)N-Acetylmuramyl-tripeptide beta -1,4-N-acetylglucosaminidase
   N-Acetyl-D-glucosamine(anhydrous)N-Acetylmuramyl-tripeptide + H2O => N-Acetyl-D-glucosamine + 1,6-anhydrous-N-Acetylmuramyl-tripeptide  (cytosol)
   Genes: SEED_fig_6666666_304724_peg_928

16. Anhydrous-N-Acetylmuramyl-tripeptide amidase
   1,6-anhydrous-N-Acetylmuramyl-tripeptide + H2O => L-alanine-D-glutamate-meso-2,6-diaminoheptanedioate + 1,6-anhydrous-N-Acetylmuramate  (cytosol)
   Genes: SEED_fig_6666666_304724_peg_1920

17. N-Acetyl-D-glucosamine(anhydrous)N-Acetylmuramyl-tetrapeptide amidase (periplasm)
   N-Acetyl-D-glucosamine(anhydrous)N-Acetylmuramyl-tetrapeptide + H2O => L-alanine-D-glutamate-meso-2,6-diaminoheptanedioate-D-alanine + N-Acetyl-D-glucosamine(anhydrous)N-Acetylmuramic acid  (periplasm)
   Genes: SEED_fig_6666666_304724_peg_113

18. Tetrapeptide (LalaDgluMdapDala) transport via ABC system (periplasm)
   ATP [cytosol] + H2O [cytosol] + L-alanine-D-glutamate-meso-2,6-diaminoheptanedioate-D-alanine [periplasm] => L-alanine-D-glutamate-meso-2,6-diaminoheptanedioate-D-alanine [cytosol] + ADP [cytosol] + H+ [cytosol] + Phosphate [cytosol]
   Genes: SEED_fig_6666666_304724_peg_3793 or (SEED_fig_6666666_304724_peg_3793 and SEED_fig_6666666_304724_peg_3794)

19. UDP-N-acetylmuramate:L-alanyl-gamma-D-glutamyl-meso-diaminopimelate-D-alanine ligase
   L-alanine-D-glutamate-meso-2,6-diaminoheptanedioate-D-alanine + ATP + UDP-N-acetylmuramate => ADP + H+ + Phosphate + UDP-N-acetylmuramoyl-L-alanyl-D-gamma-glutamyl-meso-2,6-diaminopimelate-D-alanine  (cytosol)
   Genes: SEED_fig_6666666_304724_peg_2951

20. UDP-N-acetylmuramoyl-L-alanyl-D-gamma-glutamyl-meso-2,6-diaminopimelate-D-alanine L,D-carboxypeptidase
   H2O + UDP-N-acetylmuramoyl-L-alanyl-D-gamma-glutamyl-meso-2,6-diaminopimelate-D-alanine => D-Alanine + UDP-N-acetylmuramoyl-L-alanyl-D-gamma-glutamyl-meso-2,6-diaminopimelate  (cytosol)

21. GlcNAc-anhMurNAc tetrapeptide transport in via proton symport (periplasm)
   N-Acetyl-D-glucosamine(anhydrous)N-Acetylmuramyl-tetrapeptide [periplasm] + H+ [periplasm] => N-Acetyl-D-glucosamine(anhydrous)N-Acetylmuramyl-tetrapeptide [cytosol] + H+ [cytosol]
   Genes: SEED_fig_6666666_304724_peg_2514

22. N-Acetyl-D-glucosamine(anhydrous)N-Acetylmuramyl-tetrapeptide amidase
   N-Acetyl-D-glucosamine(anhydrous)N-Acetylmuramyl-tetrapeptide + H2O => L-alanine-D-glutamate-meso-2,6-diaminoheptanedioate-D-alanine + N-Acetyl-D-glucosamine(anhydrous)N-Acetylmuramic acid  (cytosol)
   Genes: SEED_fig_6666666_304724_peg_1920

23. N-Acetyl-D-glucosamine(anhydrous)N-Acetylmuramyl-tetrapeptide beta -1,4-N-acetylglucosaminidase
   N-Acetyl-D-glucosamine(anhydrous)N-Acetylmuramyl-tetrapeptide + H2O => N-Acetyl-D-glucosamine + 1,6-anhydrous-N-Acetylmuramyl-tetrapeptide  (cytosol)
   Genes: SEED_fig_6666666_304724_peg_928

24. Anhydrous-N-Acetylmuramyl-tetrapeptide amidase
   1,6-anhydrous-N-Acetylmuramyl-tetrapeptide + H2O => L-alanine-D-glutamate-meso-2,6-diaminoheptanedioate-D-alanine + 1,6-anhydrous-N-Acetylmuramate  (cytosol)
   Genes: SEED_fig_6666666_304724_peg_1920

25. Murein D,D-endopeptidase (murein5px4p) (periplasm)
   H2O + Two disacharide linked murein units, pentapeptide crosslinked tetrapeptide (A2pm->D-ala) (middle of chain) => Two linked disacharide pentapeptide and tetrapeptide murein units (uncrosslinked, middle of chain)  (periplasm)
   Genes: SEED_fig_6666666_304724_peg_3438

26. Murein D,D-endopeptidase (murein4px4px4p) (periplasm)
   H2O + Three disacharide linked murein units (tetrapeptide crosslinked tetrapeptide (A2pm->D-ala) & tetrapeptide corsslinked tetrapeptide (A2pm->D-ala)) (middle of chain) => Three disacharide linked murein units (tetrapeptide crosslinked tetrapeptide (A2pm->D-ala), one uncrosslinked tetrapaptide) (middle of chain)  (periplasm)
   Genes: SEED_fig_6666666_304724_peg_3438

27. Murein lytic transglycosylase (murein4px4p4p) (periplasm)
   Three disacharide linked murein units (tetrapeptide crosslinked tetrapeptide (A2pm->D-ala), one uncrosslinked tetrapaptide) (middle of chain) => N-Acetyl-D-glucosamine(anhydrous)N-Acetylmuramyl-tetrapeptide + Two disacharide linked murein units, tetrapeptide corsslinked tetrapeptide (A2pm->D-ala) (middle of chain)  (periplasm)
   Genes: SEED_fig_6666666_304724_peg_1640 or SEED_fig_6666666_304724_peg_1857 or SEED_fig_6666666_304724_peg_3757 or SEED_fig_6666666_304724_peg_550 or SEED_fig_6666666_304724_peg_916

28. Murein D,D-endopeptidase (murein4px4p) (periplasm)
   H2O + Two disacharide linked murein units, tetrapeptide corsslinked tetrapeptide (A2pm->D-ala) (middle of chain) => Two linked disacharide tetrapeptide murein units (uncrosslinked, middle of chain)  (periplasm)
   Genes: SEED_fig_6666666_304724_peg_3438

29. Murein lytic transglycosylase (murein4p4p) (periplasm)
   Two linked disacharide tetrapeptide murein units (uncrosslinked, middle of chain) => 2 N-Acetyl-D-glucosamine(anhydrous)N-Acetylmuramyl-tetrapeptide  (periplasm)
   Genes: SEED_fig_6666666_304724_peg_1640 or SEED_fig_6666666_304724_peg_1857 or SEED_fig_6666666_304724_peg_3757 or SEED_fig_6666666_304724_peg_550 or SEED_fig_6666666_304724_peg_916

30. Murein L,D-endopeptidase (murein5px3p) (periplasm)
   H2O + Two disacharide linked murein units, pentapeptide corsslinked tripeptide (A2pm->A2pm) (middle of chain) => Two linked disacharide pentapeptide and tripeptide murein units (uncrosslinked, middle of chain)  (periplasm)
   Genes: SEED_fig_6666666_304724_peg_1053 or SEED_fig_6666666_304724_peg_3234 or SEED_fig_6666666_304724_peg_531 or SEED_fig_6666666_304724_peg_600 or SEED_fig_6666666_304724_peg_813 or SEED_fig_6666666_304724_peg_894

31. Murein lytic transglycosylase (murein3p3p) (periplasm)
   Two linked disacharide tripeptide murein units (uncrosslinked, middle of chain) => 2 N-Acetyl-D-glucosamine(anhydrous)N-Acetylmuramyl-tripeptide  (periplasm)
   Genes: SEED_fig_6666666_304724_peg_1640 or SEED_fig_6666666_304724_peg_1857 or SEED_fig_6666666_304724_peg_3757 or SEED_fig_6666666_304724_peg_550 or SEED_fig_6666666_304724_peg_916